One subsystem of Generated by homology with MetaCyc database (JunGeng/Microbiota-D3), a genome-scale metabolic model of Bacteroides fragilis YCH46: 3 reactions and 3 genes.

reaction | equation | compartment | EC | gene rule | PMID
arginine decarboxylase;arginine decarboxylase, degradative;pyruvoyl-dependent arginine decarboxylase;arginine decarboxylase, biosynthetic | L-arginine + H+ <-> agmatine + CO2 | system | 4.1.1.19 | YP_097522.1 | -
agmatine deaminase;agmatine iminohydrolase;agmatine deiminase | agmatine + H2O -> ammonium + N-carbamoylputrescine | system | 3.5.3.12 | YP_099665.1 | -
N-carbamoylputrescine amidohydrolase;N-carbamolyputrescine amidohydrolase | N-carbamoylputrescine + 2 H+ + H2O -> ammonium + CO2 + putrescine | system | 3.5.1.53 | YP_099664.1 | -

Subsystem: putrescine biosynthesis II